Folate metabolism in Bordetella hinzii OH87 BAL007II
Subsystem of AGORA2 Bordetella hinzii OH87 BAL007II, a genome-scale metabolic model of Bordetella hinzii OH87 BAL007II, version 2.01. It holds 24 reactions and 16 genes.

1. 4-amino-4-deoxychorismate synthase (ADCS), EC 2.6.1.85
   chorismate + L-glutamine → 4-amino-4-deoxychorismate + L-glutamate  (cytosol)
   Genes: g.240068.CDS.2334 or g.240068.CDS.2334 or g.240068.CDS.2059

2. 4-aminobenzoate synthase (ADCL), EC 4.1.3.38
   4-amino-4-deoxychorismate → 4-Aminobenzoate + H+ + Pyruvate  (cytosol)
   Genes: g.240068.CDS.2189

3. dihydropteroate synthase (DHPS), EC 2.5.1.15
   2-Amino-4-hydroxy-6-hydroxymethyl-7,8-dihydropteridine + 4-Aminobenzoate → Dihydropteroate + H2O  (cytosol)
   Genes: g.240068.CDS.1660

4. dihydrofolate synthase (DHFS), EC 6.3.2.12
   ATP + Dihydropteroate + L-glutamate → ADP + 7,8-Dihydrofolate + H+ + phosphate  (cytosol)
   Genes: g.240068.CDS.302 and g.240068.CDS.302

5. dihydrofolate reductase (DHFOR2), EC 1.5.1.3
   7,8-Dihydrofolate + NADP+ ⇌ Folate + NADPH  (cytosol)
   Genes: g.240068.CDS.3890

6. Dihydrofolate Reductase (DHFR), EC 1.5.1.3
   7,8-Dihydrofolate + H+ + NADPH ⇌ NADP+ + 5,6,7,8-Tetrahydrofolate  (cytosol)
   Genes: g.240068.CDS.3890

7. TetrahydrofolateL-glutamate gamma-ligase (ADP-forming) (FPGS_tm), EC 6.3.2.17
   ATP + L-glutamate + 5,6,7,8-Tetrahydrofolate → ADP + H+ + phosphate + Tetrahydrofolyl-[Glu](2)  (cytosol)
   Genes: g.240068.CDS.302 and g.240068.CDS.302

8. Glutamate formiminotransferase (EC 2.1.2.5) @ Glutamate formyltransferase (GLUFORT)
   5-Formiminotetrahydrofolate + L-glutamate ⇌ N-Formimidoyl-L-glutamate + H+ + 5,6,7,8-Tetrahydrofolate  (cytosol)
   Genes: g.240068.CDS.2395

9. Glycine Cleavage System (GLYCL), EC 2.1.2.10
   Glycine + NAD+ + 5,6,7,8-Tetrahydrofolate → CO2 + 5,10-Methylenetetrahydrofolate + NADH + Ammonium  (cytosol)
   Genes: g.240068.CDS.1749

10. methylenetetrahydrofolate reductase NADPH2 (METFR), EC 1.5.1.20
   5-Methyltetrahydrofolate + NADP+ ⇌ 2 H+ + 5,10-Methylenetetrahydrofolate + NADPH  (cytosol)
   Genes: g.240068.CDS.2184

11. Methylenetetrahydrofolate Dehydrogenase (NADP) (MTHFD), EC 1.5.1.5
   5,10-Methylenetetrahydrofolate + NADP+ ⇌ 5,10-Methenyltetrahydrofolate + NADPH  (cytosol)
   Genes: g.240068.CDS.971 and g.240068.CDS.971

12. aminomethyltransferase (FOMETR)
   5-formyltetrahydrofolate(2-) + H+ ⇌ H2O + 5,10-Methenyltetrahydrofolate  (cytosol)
   Genes: g.240068.CDS.1749

13. Methenyltetrahydrofolate Cyclohydrolase (MTHFC), EC 3.5.4.9
   H2O + 5,10-Methenyltetrahydrofolate ⇌ 10-Formyltetrahydrofolate + H+  (cytosol)
   Genes: g.240068.CDS.971 and g.240068.CDS.971

14. Folylpolyglutamate Synthetase (10Fthf) (FPGS7), EC 6.3.2.17
   10-Formyltetrahydrofolate + ATP + 4 L-glutamate → 10-formyltetrahydrofolate-[Glu](5) + ADP + 3 H2O + H+ + phosphate  (cytosol)
   Genes: g.240068.CDS.302 and g.240068.CDS.302

15. formyltetrahydrofolate deformylase (FTHFD), EC 3.5.1.10
   10-Formyltetrahydrofolate + H2O → Formate + H+ + 5,6,7,8-Tetrahydrofolate  (cytosol)
   Genes: g.240068.CDS.3204

16. dihydropteroate synthase (FOLD3), EC 2.5.1.15
   2-Amino-4-hydroxy-6-hydroxymethyl-7,8-dihydropteridine diphosphate + 4-Aminobenzoate → Dihydropteroate + Diphosphate  (cytosol)
   Genes: g.240068.CDS.1660

17. alkaline phosphatase (Dihydroneopterin) (AKP1), EC 3.1.3.1
   7,8-dihydroneopterin 3-triphosphate(4-) + 3 H2O → Dihydroneopterin + 2 H+ + 3 phosphate  (cytosol)
   Genes: g.240068.CDS.3948

18. dihydroneopterin aldolase (DHNPA), EC 4.1.2.25
   Dihydroneopterin → 2-Amino-4-hydroxy-6-hydroxymethyl-7,8-dihydropteridine + glycolaldehyde  (cytosol)
   Genes: g.240068.CDS.2444

19. 2-amino-4-hydroxy-6-hydroxymethyldihydropteridine diphosphokinase (HPPK), EC 2.7.6.3
   2-Amino-4-hydroxy-6-hydroxymethyl-7,8-dihydropteridine + ATP → 2-Amino-4-hydroxy-6-hydroxymethyl-7,8-dihydropteridine diphosphate + AMP + H+  (cytosol)
   Genes: g.240068.CDS.3026

20. 5-Formethyltetrahydrofolate Cyclo-Ligase (FTHFCL), EC 6.3.3.2
   5-formyltetrahydrofolate(2-) + ATP → ADP + 5,10-Methenyltetrahydrofolate + phosphate  (cytosol)
   Genes: g.240068.CDS.2062

21. GTP 7, 8-8, 9-Dihydrolase (r0120), EC 3.5.4.16
   GTP + H2O → Formamidopyrimidine nucleoside triphosphate  (cytosol)
   Genes: g.240068.CDS.4169

22. Formamidopyrimidine Nucleoside Triphosphate 7, 8-8, 9-Dihydrolase (r0775), EC 3.5.4.16
   Formamidopyrimidine nucleoside triphosphate + H2O → 2,5-Diaminopyrimidine nucleoside triphosphate + Formate + H+  (cytosol)
   Genes: g.240068.CDS.4169

23. GTP 7, 8-8, 9-Dihydrolase (r0777), EC 3.5.4.16
   2,5-Diaminopyrimidine nucleoside triphosphate → 2,5-Diamino-6-(5-triphosphoryl-3,4-trihydroxy-2-oxopentyl)- amino-4-oxopyrimidine  (cytosol)
   Genes: g.240068.CDS.4169

24. 2-Amino-4-Hydroxy-6- (Erythro-1, 2, 3-Trihydroxypropyl) Dihydropteridine Triphosphate 7, 8-8, 9-Dihydrolase (r0708), EC 3.5.4.16
   7,8-dihydroneopterin 3-triphosphate(4-) + H2O → 2,5-Diamino-6-(5-triphosphoryl-3,4-trihydroxy-2-oxopentyl)- amino-4-oxopyrimidine  (cytosol)
   Genes: g.240068.CDS.4169